Lactobacillus brevis strain BM-LB13908 (Tjmoutinho/Lactobacillus): Nicotinate and nicotinamide metabolism
Organism: Levilactobacillus brevis
10 reactions and 9 genes.
The model file names no subsystems; reactions are grouped by the subsystem or pathway that their identifiers have in BiGG, VMH, KEGG or MetaCyc, so a group may be only a fragment of its pathway.

reaction | equation | compartment | EC | gene rule | PMID
rxn01646_c: N-Ribosylnicotinamide:orthophosphate ribosyltransferase | Phosphate + N-Ribosylnicotinamide ⇌ H+ + Nicotinamide + Ribose 1-phosphate | cytosol | 2.4.2.1 | 1580__SBML_DOTASBML_DOT__peg_._2277 | -
rxn00938_c: Nicotinamide amidohydrolase | H2O + Nicotinamide → NH3 + Niacin | cytosol | 3.5.1.19, 3.5.1.4 | 1580__SBML_DOTASBML_DOT__peg_._1616 | -
rxn01647_c: Nicotinate D-ribonucleoside:orthophosphate ribosyltransferase | Phosphate + Nicotinate D-ribonucleoside ⇌ H+ + Niacin + Ribose 1-phosphate | cytosol | 2.4.2.1 | 1580__SBML_DOTASBML_DOT__peg_._2277 | -
rxn01265_c: Nicotinate D-ribonucleotide:diphosphate phosphoribosyltransferase | PPi + Nicotinate ribonucleotide ⇌ PRPP + Niacin | cytosol | 2.4.2.11 | 1580__SBML_DOTASBML_DOT__peg_._1073 or 1580__SBML_DOTASBML_DOT__peg_._1615 | -
rxn02402_c: Nicotinate-nucleotide:pyrophosphate phosphoribosyltransferase (carboxylating) | H+ + PRPP + Quinolinate → CO2 + PPi + Nicotinate ribonucleotide | cytosol | 2.4.2.19 | 1580__SBML_DOTASBML_DOT__peg_._2370 | -
rxn02155_c: ATP:nicotinamide-nucleotide adenylyltransferase | ATP + Nicotinate ribonucleotide ⇌ PPi + Deamido-NAD | cytosol | 2.7.7.1, 2.7.7.18 | 1580__SBML_DOTASBML_DOT__peg_._1716 or 1580__SBML_DOTASBML_DOT__peg_._1716 | -
rxn00138_c: deamido-NAD+:ammonia ligase (AMP-forming) | ATP + NH3 + Deamido-NAD → NAD + PPi + AMP + 2 H+ | cytosol | 6.3.1.5, 6.3.5.1 | 1580__SBML_DOTASBML_DOT__peg_._1074 | -
rxn01671_c: ATP:N-ribosylnicotinamide 5'-phosphotransferase | ATP + N-Ribosylnicotinamide ⇌ ADP + H+ + Nicotinamide ribonucleotide | cytosol | 2.7.1.22 | 1580__SBML_DOTASBML_DOT__peg_._38 | -
rxn00105_c: ATP:nicotinamide-nucleotide adenylyltransferase | ATP + Nicotinamide ribonucleotide ⇌ NAD + PPi | cytosol | 2.7.7.1, 2.7.7.18 | 1580__SBML_DOTASBML_DOT__peg_._1716 | -
rxn00077_c: ATP:NAD+ 2'-phosphotransferase | ATP + NAD ⇌ NADP + ADP + H+ | cytosol | 2.7.1.23 | 1580__SBML_DOTASBML_DOT__peg_._2462 | -

Genes: 1580__SBML_DOTASBML_DOT__peg_._2370, 1580__SBML_DOTASBML_DOT__peg_._1616, 1580__SBML_DOTASBML_DOT__peg_._1716, 1580__SBML_DOTASBML_DOT__peg_._2277, 1580__SBML_DOTASBML_DOT__peg_._1073, 1580__SBML_DOTASBML_DOT__peg_._1615, 1580__SBML_DOTASBML_DOT__peg_._38, 1580__SBML_DOTASBML_DOT__peg_._2462, 1580__SBML_DOTASBML_DOT__peg_._1074